One subsystem of AGORA2 Escherichia coli KTE33, a genome-scale metabolic model of Escherichia coli KTE33, version 2.01: 3 reactions and 2 genes.

- 6,7-dihydrobiopterin + H+ + NADH => NAD+ + 5,6,7,8-tetrahydrobiopterin in the cytosol. 6, 7-Dihydropteridine Reductase (EC 1.5.1.34), encoded by WEW_RS09805.
- GTP + H2O => 7,8-dihydroneopterin 3-triphosphate(4-) + Formate + H+ in the cytosol. GTP Cyclohydrolase I (EC 3.5.4.16), encoded by 1169351.3.1237_1.peg.
- 6,7-dihydrobiopterin + H+ + NADPH => NADP+ + 5,6,7,8-tetrahydrobiopterin in the cytosol. NADPH:6, 7-Dihydropteridine Oxidoreductase Ec:1.5.1.34, encoded by WEW_RS09805.

Genes: WEW_RS09805, 1169351.3.1237_1.peg

Subsystem: Tetrahydrobiopterin metabolism